A KEGG organism pathway
Organism: Pseudomonas sediminis (Prokaryotes > Bacteria > other Gammaproteobacteria > Pseudomonas)
Projected from a reference pathway through KEGG orthologs, so not all of it need apply to this organism.

## Reaction sequence 1
(1) D-Fructose 6-phosphate => D-Glucosamine 6-phosphate. L-Glutamine + D-Fructose 6-phosphate <=> L-Glutamate + D-Glucosamine 6-phosphate (R00768, EC 2.6.1.16). Catalysed by glutamine---fructose-6-phosphate transaminase (isomerizing): glmS (HNQ25_01635).
(2) D-Glucosamine 6-phosphate => alpha-D-Glucosamine 1-phosphate. alpha-D-Glucosamine 1-phosphate <=> D-Glucosamine 6-phosphate (R02060, EC 5.4.2.10). Catalysed by phosphoglucosamine mutase: glmM (HNQ25_06635).
(3) alpha-D-Glucosamine 1-phosphate => N-Acetyl-alpha-D-glucosamine 1-phosphate. Acetyl-CoA + alpha-D-Glucosamine 1-phosphate <=> CoA + N-Acetyl-alpha-D-glucosamine 1-phosphate (R05332, EC 2.3.1.157). Catalysed by bifunctional UDP-N-acetylglucosamine pyrophosphorylase / glucosamine-1-phosphate N-acetyltransferase: glmU (HNQ25_01620).
(4) N-Acetyl-alpha-D-glucosamine 1-phosphate => UDP-N-acetyl-alpha-D-glucosamine. UTP + N-Acetyl-alpha-D-glucosamine 1-phosphate <=> Diphosphate + UDP-N-acetyl-alpha-D-glucosamine (R00416, EC 2.7.7.23). Catalysed by bifunctional UDP-N-acetylglucosamine pyrophosphorylase / glucosamine-1-phosphate N-acetyltransferase: glmU.
(5) UDP-N-acetyl-alpha-D-glucosamine => UDP-N-acetyl-3-(1-carboxyvinyl)-D-glucosamine. Phosphoenolpyruvate + UDP-N-acetyl-alpha-D-glucosamine <=> UDP-N-acetyl-3-(1-carboxyvinyl)-D-glucosamine + Orthophosphate (R00660, EC 2.5.1.7). Catalysed by UDP-N-acetylglucosamine 1-carboxyvinyltransferase: murA (HNQ25_19840).
(6) UDP-N-acetyl-3-(1-carboxyvinyl)-D-glucosamine => UDP-N-acetylmuramate. UDP-N-acetylmuramate + NAD+ <=> UDP-N-acetyl-3-(1-carboxyvinyl)-D-glucosamine + NADH + H+ (R03191, EC 1.3.1.98). Catalysed by UDP-N-acetylmuramate dehydrogenase: murB (HNQ25_16345). Alternatively: UDP-N-acetylmuramate + NADP+ <=> UDP-N-acetyl-3-(1-carboxyvinyl)-D-glucosamine + NADPH + H+ (R03192, EC 1.3.1.98). Catalysed by UDP-N-acetylmuramate dehydrogenase: murB.

## Reaction sequence 2
(1) D-Ribulose 5-phosphate => D-Arabinose 5-phosphate. D-Arabinose 5-phosphate <=> D-Ribulose 5-phosphate (R01530, EC 5.3.1.13). Catalysed by arabinose-5-phosphate isomerase: HNQ25_19875.
(2) D-Arabinose 5-phosphate => 3-Deoxy-D-manno-octulosonate 8-phosphate. 3-Deoxy-D-manno-octulosonate 8-phosphate + Orthophosphate <=> Phosphoenolpyruvate + D-Arabinose 5-phosphate + H2O (R03254, EC 2.5.1.55). Catalysed by 2-dehydro-3-deoxyphosphooctonate aldolase (KDO 8-P synthase): kdsA (HNQ25_09505).
(3) 3-Deoxy-D-manno-octulosonate 8-phosphate => 3-Deoxy-D-manno-octulosonate. 3-Deoxy-D-manno-octulosonate 8-phosphate + H2O <=> 3-Deoxy-D-manno-octulosonate + Orthophosphate (R03350, EC 3.1.3.45). Catalysed by 3-deoxy-D-manno-octulosonate 8-phosphate phosphatase (KDO 8-P phosphatase): HNQ25_19880.
(4) 3-Deoxy-D-manno-octulosonate => CMP-3-deoxy-D-manno-octulosonate. CTP + 3-Deoxy-D-manno-octulosonate <=> Diphosphate + CMP-3-deoxy-D-manno-octulosonate (R03351, EC 2.7.7.38). Catalysed by 3-deoxy-manno-octulosonate cytidylyltransferase (CMP-KDO synthetase): kdsB (HNQ25_16355).

## Reaction sequence 3
(1) D-Glucose 1-phosphate => dTDP-glucose. dTTP + D-Glucose 1-phosphate <=> Diphosphate + dTDP-glucose (R02328, EC 2.7.7.24). Catalysed by glucose-1-phosphate thymidylyltransferase: rfbA (HNQ25_03300).
(2) dTDP-glucose => dTDP-4-oxo-6-deoxy-D-glucose. dTDP-glucose <=> dTDP-4-oxo-6-deoxy-D-glucose + H2O (R06513, EC 4.2.1.46). Catalysed by dTDP-glucose 4,6-dehydratase: rfbB (HNQ25_03305).
(3) dTDP-4-oxo-6-deoxy-D-glucose <=> dTDP-4-dehydro-beta-L-rhamnose (R06514, EC 5.1.3.13). Catalysed by dTDP-4-dehydrorhamnose 3,5-epimerase: rfbC (HNQ25_03295), HNQ25_10425.
(4) dTDP-4-dehydro-beta-L-rhamnose => dTDP-L-rhamnose. dTDP-L-rhamnose + NADP+ <=> dTDP-4-dehydro-beta-L-rhamnose + NADPH + H+ (R02777, EC 1.1.1.133). Catalysed by dTDP-4-dehydrorhamnose reductase: rfbD (HNQ25_03290), HNQ25_05070, HNQ25_14935.

## Reaction sequence 4
(1) 1,6-Anhydro-N-acetyl-beta-muramate => N-Acetylmuramic acid 6-phosphate. ATP + 1,6-Anhydro-N-acetyl-beta-muramate + H2O <=> ADP + N-Acetylmuramic acid 6-phosphate (R12755, EC 2.7.1.170). Catalysed by anhydro-N-acetylmuramic acid kinase: HNQ25_04765.
(2) N-Acetylmuramic acid 6-phosphate => N-Acetylmuramate. N-Acetylmuramic acid 6-phosphate + H2O <=> N-Acetylmuramate + Orthophosphate (R11785, EC 3.1.3.105). Catalysed by N-acetyl-D-muramate 6-phosphate phosphatase: mupP (HNQ25_15050).
(3) N-Acetylmuramate => N-Acetylmuramic acid alpha-1-phosphate. N-Acetylmuramate + ATP <=> N-Acetylmuramic acid alpha-1-phosphate + ADP (R11024, EC 2.7.1.221). Catalysed by N-acetylmuramate 1-kinase: HNQ25_04595.
(4) N-Acetylmuramic acid alpha-1-phosphate => UDP-N-acetylmuramate. N-Acetylmuramic acid alpha-1-phosphate + UTP <=> UDP-N-acetylmuramate + Diphosphate (R11025, EC 2.7.7.99). Catalysed by N-acetyl-alpha-D-muramate 1-phosphate uridylyltransferase: HNQ25_04600.

## Reaction sequence 5
(1) alpha-D-Glucose => alpha-D-Glucose 6-phosphate. ATP + alpha-D-Glucose <=> ADP + alpha-D-Glucose 6-phosphate (R01786, EC 2.7.1.2). Catalysed by glucokinase: HNQ25_09220.
(2) alpha-D-Glucose 6-phosphate => D-Glucose 1-phosphate. D-Glucose 1-phosphate <=> alpha-D-Glucose 6-phosphate (R00959, EC 5.4.2.2). Catalysed by phosphomannomutase / phosphoglucomutase: HNQ25_02735.
(3) D-Glucose 1-phosphate => UDP-glucose. UTP + D-Glucose 1-phosphate <=> Diphosphate + UDP-glucose (R00289, EC 2.7.7.9). Catalysed by UTP--glucose-1-phosphate uridylyltransferase: galU (HNQ25_12690), galU (HNQ25_12715).

## Reaction sequence 6
(1) UDP-N-acetyl-alpha-D-glucosamine => UDP-2-acetamido-4-dehydro-2,6-dideoxyglucose. UDP-N-acetyl-alpha-D-glucosamine <=> UDP-2-acetamido-4-dehydro-2,6-dideoxyglucose + H2O (R10266, EC 4.2.1.135). Catalysed by UDP-N-acetylglucosamine 4,6-dehydratase: HNQ25_14905.
(2) UDP-2-acetamido-4-dehydro-2,6-dideoxyglucose => UDP-2-acetamido-2,6-dideoxy-alpha-D-glucose. UDP-2-acetamido-4-dehydro-2,6-dideoxyglucose + NADPH + H+ <=> UDP-2-acetamido-2,6-dideoxy-alpha-D-glucose + NADP+ (R12556, EC 1.1.1.426). Catalysed by UDP-N-acetyl-alpha-D-quinovosamine dehydrogenase: HNQ25_14920. Alternatively: UDP-2-acetamido-4-dehydro-2,6-dideoxyglucose + NADH + H+ <=> UDP-2-acetamido-2,6-dideoxy-alpha-D-glucose + NAD+ (R12760, EC 1.1.1.426). Catalysed by UDP-N-acetyl-alpha-D-quinovosamine dehydrogenase: HNQ25_14920.

## Reaction sequence 7
(1) D-Fructose 6-phosphate <=> D-Mannose 6-phosphate. D-Mannose 6-phosphate <=> D-Fructose 6-phosphate (R00772, EC 5.3.1.8). Catalysed by mannose-1-phosphate guanylyltransferase / mannose-6-phosphate isomerase: HNQ25_10165, HNQ25_19335.
(2) D-Mannose 6-phosphate <=> D-Mannose 1-phosphate (R01818, EC 5.4.2.8). Catalysed by phosphomannomutase / phosphoglucomutase: HNQ25_02735.
(3) D-Mannose 1-phosphate => GDP-mannose. GTP + D-Mannose 1-phosphate <=> Diphosphate + GDP-mannose (R00885, EC 2.7.7.13). Catalysed by mannose-1-phosphate guanylyltransferase / mannose-6-phosphate isomerase: HNQ25_10165, HNQ25_19335.

## Reaction sequence 8 (genes listed for only part of it)
(1) Sedoheptulose 7-phosphate <=> D-glycero-beta-D-manno-Heptose 7-phosphate (R05645, EC 5.3.1.28). Catalysed by D-sedoheptulose 7-phosphate isomerase: lpcA (HNQ25_18375), HNQ25_19710.
(2) D-glycero-beta-D-manno-Heptose 7-phosphate => D-glycero-beta-D-manno-Heptose 1,7-bisphosphate. ATP + D-glycero-beta-D-manno-Heptose 7-phosphate <=> ADP + D-glycero-beta-D-manno-Heptose 1,7-bisphosphate (R05646, EC 2.7.1.167). Catalysed by D-beta-D-heptose 7-phosphate kinase / D-beta-D-heptose 1-phosphate adenosyltransferase: hldE (HNQ25_21370).
(3) D-glycero-beta-D-manno-Heptose 1,7-bisphosphate => D-glycero-beta-D-manno-Heptose 1-phosphate. D-glycero-beta-D-manno-Heptose 1,7-bisphosphate + H2O <=> D-glycero-beta-D-manno-Heptose 1-phosphate + Orthophosphate (R05647, EC 3.1.3.82). Catalysed by D-glycero-D-manno-heptose 1,7-bisphosphate phosphatase: gmhB (HNQ25_01315).
(4) D-glycero-beta-D-manno-Heptose 1-phosphate => ADP-D-glycero-beta-D-manno-heptose. ATP + D-glycero-beta-D-manno-Heptose 1-phosphate <=> Diphosphate + ADP-D-glycero-beta-D-manno-heptose (R05644, EC 2.7.7.70). Catalysed by D-beta-D-heptose 7-phosphate kinase / D-beta-D-heptose 1-phosphate adenosyltransferase: hldE.
(5) ADP-D-glycero-beta-D-manno-heptose => ADP-L-glycero-beta-D-manno-heptose. Reaction R05176. No gene is listed for this step.

## Reaction sequence 9 (genes listed for only part of it)
(1) D-Glucose 1-phosphate => CDP-glucose. CTP + D-Glucose 1-phosphate <=> Diphosphate + CDP-glucose (R00956, EC 2.7.7.33). Catalysed by glucose-1-phosphate cytidylyltransferase: rfbF (HNQ25_10415).
(2) CDP-glucose => CDP-4-dehydro-6-deoxy-D-glucose. CDP-glucose <=> CDP-4-dehydro-6-deoxy-D-glucose + H2O (R02426, EC 4.2.1.45). Catalysed by CDP-glucose 4,6-dehydratase: rfbG (HNQ25_10420).
(3) CDP-4-dehydro-6-deoxy-D-glucose => CDP-4-dehydro-3,6-dideoxy-D-glucose. CDP-4-dehydro-3,6-dideoxy-D-glucose + NAD+ + H2O <=> CDP-4-dehydro-6-deoxy-D-glucose + NADH + H+ (R03391, EC 1.17.1.1). Catalysed by CDP-4-dehydro-6-deoxyglucose reductase, E3: HNQ25_22820. Alternatively: CDP-4-dehydro-3,6-dideoxy-D-glucose + NADP+ + H2O <=> CDP-4-dehydro-6-deoxy-D-glucose + NADPH + H+ (R03392, EC 1.17.1.1). Catalysed by CDP-4-dehydro-6-deoxyglucose reductase, E3: HNQ25_22820.
(4) CDP-4-dehydro-3,6-dideoxy-D-glucose => CDP-abequose. Reaction R08711. No gene is listed for this step.

## Reaction sequence 10 (genes listed for only part of it)
(1) UDP-N-acetyl-alpha-D-glucosamine => UDP-2-acetamido-2,6-dideoxy-beta-L-arabino-hexos-4-ulose. UDP-N-acetyl-alpha-D-glucosamine <=> UDP-2-acetamido-2,6-dideoxy-beta-L-arabino-hexos-4-ulose + H2O (R09697, EC 4.2.1.115). Catalysed by UDP-N-acetylglucosamine 4,6-dehydratase: HNQ25_14930.
(2) UDP-2-acetamido-2,6-dideoxy-beta-L-arabino-hexos-4-ulose => UDP-2-acetamido-2,6-dideoxy-beta-L-lyxo-4-hexulose. Reaction R12553. No gene is listed for this step.
(3) UDP-2-acetamido-2,6-dideoxy-beta-L-lyxo-4-hexulose => UDP-2-acetamido-2,6-dideoxy-beta-L-talose. Reaction R12552. No gene is listed for this step.
(4) UDP-2-acetamido-2,6-dideoxy-beta-L-talose <=> UDP-N-acetyl-beta-L-fucosamine (R10676, EC 5.1.3.28). Catalysed by UDP-N-acetyl-L-fucosamine synthase: wecB (HNQ25_14925).

## Reaction sequence 11 (genes listed for only part of it)
(1) Sedoheptulose 7-phosphate <=> D-glycero-alpha-D-manno-Heptose 7-phosphate (R09769, EC 5.3.1.28). Catalysed by D-sedoheptulose 7-phosphate isomerase: lpcA, HNQ25_19710.
(2) D-glycero-alpha-D-manno-Heptose 7-phosphate => D-glycero-alpha-D-manno-Heptose 1,7-bisphosphate. Reaction R09770. No gene is listed for this step.
(3) D-glycero-alpha-D-manno-Heptose 1,7-bisphosphate => D-glycero-alpha-D-manno-Heptose 1-phosphate. D-glycero-alpha-D-manno-Heptose 1,7-bisphosphate + H2O <=> D-glycero-alpha-D-manno-Heptose 1-phosphate + Orthophosphate (R09771, EC 3.1.3.83). Catalysed by D-glycero-D-manno-heptose 1,7-bisphosphate phosphatase: gmhB.
(4) D-glycero-alpha-D-manno-Heptose 1-phosphate => GDP-D-glycero-alpha-D-manno-heptose. Reaction R09772. No gene is listed for this step.

## Further reactions
* GDP-4-dehydro-6-deoxy-D-mannose => GDP-4-amino-4,6-dideoxy-alpha-D-mannose. GDP-4-amino-4,6-dideoxy-alpha-D-mannose + 2-Oxoglutarate <=> GDP-4-dehydro-6-deoxy-D-mannose + L-Glutamate (R10460, EC 2.6.1.102). Catalysed by perosamine synthetase: HNQ25_10435.
* dTDP-4-oxo-6-deoxy-D-glucose => dTDP-4-amino-4,6-dideoxy-D-glucose. dTDP-4-amino-4,6-dideoxy-D-glucose + 2-Oxoglutarate <=> dTDP-4-oxo-6-deoxy-D-glucose + L-Glutamate (R02773, EC 2.6.1.33). Catalysed by dTDP-4-amino-4,6-dideoxy-D-glucose transaminase: HNQ25_14985.
* UDP-glucose => UDP-glucuronate. UDP-glucose + H2O + 2 NAD+ <=> UDP-glucuronate + 2 NADH + 2 H+ (R00286, EC 1.1.1.22). Catalysed by UDPglucose 6-dehydrogenase: HNQ25_10410, HNQ25_12685.
* UDP-N-acetyl-alpha-D-glucosamine <=> UDP-N-acetyl-D-mannosamine (R00420, EC 5.1.3.14). Catalysed by UDP-N-acetylglucosamine 2-epimerase (non-hydrolysing): wecB.
* UDP-glucose <=> UDP-alpha-D-galactose (R00291, EC 5.1.3.2). Catalysed by UDP-glucose 4-epimerase: HNQ25_05075.
* GDP-mannose => GDP-D-mannuronate. GDP-mannose + H2O + 2 NAD+ <=> GDP-D-mannuronate + 2 NADH + 2 H+ (R00880, EC 1.1.1.132). Catalysed by GDP-mannose 6-dehydrogenase: HNQ25_10170, HNQ25_19280.
* alpha-D-Glucose 6-phosphate <=> D-Fructose 6-phosphate (R13199, EC 5.3.1.9). Catalysed by glucose-6-phosphate isomerase: pgi (HNQ25_02215), pgi (HNQ25_06735).
* N-Acetyl-D-glucosamine => N-Acetyl-alpha-D-glucosamine 1-phosphate. N-Acetyl-D-glucosamine + ATP <=> N-Acetyl-alpha-D-glucosamine 1-phosphate + ADP (R08968, EC 2.7.1.162, 2.7.1.-). Catalysed by N-acetylmuramate 1-kinase: HNQ25_04595.
* D-Fructose => D-Fructose 6-phosphate. ATP + D-Fructose <=> ADP + D-Fructose 6-phosphate (R00760, EC 2.7.1.4). Catalysed by fructokinase: HNQ25_02220.

The pathway described above: Biosynthesis of nucleotide sugars - Pseudomonas sediminis
KEGG pathway psej01250
Class: Pathway map

## Modules complete in this genome
* CMP-KDO biosynthesis, ribulose-5P => CMP-KDO (M00063)
* UDP-Glc biosynthesis, Glc => UDP-Glc (M00549)
* dTDP-L-Rha biosynthesis, Glc-1P => dTDP-L-Rha (M00793)
* UDP-GlcNAc biosynthesis, prokaryotes, Fru-6P => UDP-GlcNAc (M00909)
* UDP-MurNAc biosynthesis, Fru-6P => UDP-MurNAc (M00995)
* UDP-QuiNAc biosynthesis, UDP-GlcNAc => UDP-QuiNAc (M01009)
* UDP-MurNAc biosynthesis, anhMurNAc => UDP-MurNAc (M00996)
* GDP-Man biosynthesis, Fru-6P => GDP-Man (M01000)
